# Purine metabolism - Mycoplasmoides genitalium M6320
KEGG pathway mgx00230
Organism: Mycoplasmoides genitalium M6320 (Prokaryotes > Bacteria > Mycoplasmatota > Mycoplasmoides)
Derived from the reference map by orthology, which does not show that the pathway is active here.
Class: Metabolism > Nucleotide metabolism

Reactions
Inosine <=> Hypoxanthine. Inosine + Orthophosphate <=> Hypoxanthine + alpha-D-Ribose 1-phosphate (R01863, EC 2.4.2.1). Catalysed by purine-nucleoside phosphorylase: CM1_00245.
AMP <=> ADP. ATP + AMP <=> 2 ADP (R00127, EC 2.7.4.3). Catalysed by adenylate kinase: CM1_00990.
GMP <=> GDP. ATP + GMP <=> ADP + GDP (R00332, EC 2.7.4.8). Catalysed by guanylate kinase: CM1_00620.
Guanosine <=> Guanine. Guanosine + Orthophosphate <=> Guanine + alpha-D-Ribose 1-phosphate (R02147, EC 2.4.2.1). Catalysed by purine-nucleoside phosphorylase: CM1_00245.
D-Ribose 5-phosphate => 5-Phospho-alpha-D-ribose 1-diphosphate. ATP + D-Ribose 5-phosphate <=> AMP + 5-Phospho-alpha-D-ribose 1-diphosphate (R01049, EC 2.7.6.1). Catalysed by ribose-phosphate pyrophosphokinase: CM1_00300.
1-(5'-Phosphoribosyl)-5-amino-4-imidazolecarboxamide <=> 5-Amino-4-imidazolecarboxyamide. 1-(5'-Phosphoribosyl)-5-amino-4-imidazolecarboxamide + Diphosphate <=> 5-Amino-4-imidazolecarboxyamide + 5-Phospho-alpha-D-ribose 1-diphosphate (R04378, EC 2.4.2.7). Catalysed by adenine phosphoribosyltransferase: CM1_01665.
Hypoxanthine => IMP. IMP + Diphosphate <=> Hypoxanthine + 5-Phospho-alpha-D-ribose 1-diphosphate (R01132, EC 2.4.2.8). Catalysed by hypoxanthine phosphoribosyltransferase: CM1_02740.
Adenine <=> Deoxyadenosine. Deoxyadenosine + Orthophosphate <=> Adenine + 2-Deoxy-D-ribose 1-phosphate (R02557, EC 2.4.2.1). Catalysed by purine-nucleoside phosphorylase: CM1_00245.
dAMP <=> dADP. ATP + dAMP <=> ADP + dADP (R01547, EC 2.7.4.3). Catalysed by adenylate kinase: CM1_00990.
Deoxyinosine <=> Hypoxanthine. Deoxyinosine + Orthophosphate <=> Hypoxanthine + 2-Deoxy-D-ribose 1-phosphate (R02748, EC 2.4.2.1). Catalysed by purine-nucleoside phosphorylase: CM1_00245.
AMP <=> Adenine. AMP + Diphosphate <=> Adenine + 5-Phospho-alpha-D-ribose 1-diphosphate (R00190, EC 2.4.2.7). Catalysed by adenine phosphoribosyltransferase: CM1_01665.
Adenosine <=> Adenine. Adenosine + Orthophosphate <=> Adenine + alpha-D-Ribose 1-phosphate (R01561, EC 2.4.2.1). Catalysed by purine-nucleoside phosphorylase: CM1_00245.
Xanthine => Xanthosine 5'-phosphate. Xanthosine 5'-phosphate + Diphosphate <=> Xanthine + 5-Phospho-alpha-D-ribose 1-diphosphate (R02142, EC 2.4.2.8). Catalysed by hypoxanthine phosphoribosyltransferase: CM1_02740.
Xanthosine <=> Xanthine. Xanthosine + Orthophosphate <=> Xanthine + alpha-D-Ribose 1-phosphate (R02297, EC 2.4.2.1). Catalysed by purine-nucleoside phosphorylase: CM1_00245.
ADP => dADP. dADP + Thioredoxin disulfide + H2O <=> Thioredoxin + ADP (R02017, EC 1.17.4.1). Catalysed by ribonucleoside-diphosphate reductase alpha chain: CM1_01380; ribonucleoside-diphosphate reductase beta chain: nrdF (CM1_01370).
Guanine => GMP. GMP + Diphosphate <=> Guanine + 5-Phospho-alpha-D-ribose 1-diphosphate (R01229, EC 2.4.2.8). Catalysed by hypoxanthine phosphoribosyltransferase: CM1_02740.
GDP => dGDP. dGDP + Thioredoxin disulfide + H2O <=> GDP + Thioredoxin (R02019, EC 1.17.4.1). Catalysed by ribonucleoside-diphosphate reductase alpha chain: CM1_01380; ribonucleoside-diphosphate reductase beta chain: nrdF.
dGMP <=> dGDP. ATP + dGMP <=> ADP + dGDP (R02090, EC 2.7.4.8). Catalysed by guanylate kinase: CM1_00620.
dZMP => dZDP. dZMP + ATP <=> dZDP + ADP (R12852, EC 2.7.4.8). Catalysed by guanylate kinase: CM1_00620.
Deoxyguanosine <=> Guanine. Deoxyguanosine + Orthophosphate <=> Guanine + 2-Deoxy-D-ribose 1-phosphate (R01969, EC 2.4.2.1). Catalysed by purine-nucleoside phosphorylase: CM1_00245.
GTP => Guanosine 3'-diphosphate 5'-triphosphate. ATP + GTP <=> AMP + Guanosine 3'-diphosphate 5'-triphosphate (R00429, EC 2.7.6.5). Catalysed by GTP diphosphokinase / guanosine-3',5'-bis(diphosphate) 3'-diphosphatase: CM1_01675.
Guanosine 3',5'-bis(diphosphate) <=> GDP. Guanosine 3',5'-bis(diphosphate) + H2O <=> GDP + Diphosphate (R00336, EC 3.1.7.2). Catalysed by GTP diphosphokinase / guanosine-3',5'-bis(diphosphate) 3'-diphosphatase: CM1_01675.
2',3'-Cyclic AMP => 3'-AMP. 2',3'-Cyclic AMP + H2O <=> 3'-AMP (R03537, EC 3.1.4.16). Catalysed by 2',3'-cyclic-nucleotide 2'-phosphodiesterase: CM1_01460.
2',3'-Cyclic GMP => Guanosine 3'-phosphate. 2',3'-Cyclic GMP + H2O <=> Guanosine 3'-phosphate (R05135, EC 3.1.4.16). Catalysed by 2',3'-cyclic-nucleotide 2'-phosphodiesterase: CM1_01460.

Modules complete in this genome
PRPP biosynthesis, ribose-5P => PRPP (M00005)
